One subsystem of AGORA2 Escherichia coli KTE68, a genome-scale metabolic model of Escherichia coli KTE68, version 2.01: 25 reactions and 33 genes.

- cellobiose + H2O → 2 D-glucose in the cytosol. 1,4-beta-D-Glucan glucohydrolase (EC 3.2.1.21), encoded by WP_000871518.1.
- H2O + alpha-Methyl-D-glucoside ⇌ D-glucose + methanol in the cytosol. beta-glucosidase (methyl-alpha-D-glucoside) (EC 3.2.1.21), encoded by WP_000871518.1.
- H2O + beta-Methylglucoside ⇌ D-glucose + methanol in the cytosol. beta-glucosidase (EC 3.2.1.21), encoded by WP_000871518.1.
- 2 Sucrose ⇌ 1F-beta-D-Fructosylsucrose + D-glucose in the cytosol. Sucrose:sucrose 1F-beta-D-fructosyltransferase, encoded by A1U9_RS21710 or WP_001305916.1.
- ATP + cellobiose → 6-Phospho-beta-D-glucosyl-(1,4)-D-glucose + ADP + H+ in the cytosol. beta-glucoside kinase, cellobiose kinase, encoded by A1U9_RS20940 or WP_001116587.1.
- H2O + Sucrose 6-phosphate → D-Fructose + D-Glucose 6-phosphate in the cytosol. beta-fructofuranosidase (EC 3.2.1.26), encoded by A1U9_RS04755.
- D-Glucose 6-phosphate + UDPglucose → H+ + alpha,alpha-Trehalose 6-phosphate + UDP in the cytosol. alpha,alpha-trehalose-phosphate synthase (UDP-forming) (EC 2.4.1.15), encoded by A1U9_RS11770.
- H2O + alpha,alpha-Trehalose 6-phosphate → D-Glucose 6-phosphate + D-glucose in the cytosol. trehalose-6-phosphate hydrolase (EC 3.2.1.93), encoded by A1U9_RS19040.
- H2O + alpha,alpha-Trehalose 6-phosphate → phosphate + Trehalose in the cytosol. trehalose-phosphatase (EC 3.1.3.12), encoded by A1U9_RS11765.
- Trehalose ⇌ Maltose in the cytosol. maltose trehalose isomerase (EC 5.4.99.16), encoded by WP_000073260.1 or A1U9_RS06100.
- Maltose + maltotriose → D-glucose + Maltotetraose in the cytosol. Amylomaltase (maltotriose) (EC 2.4.1.25), encoded by A1U9_RS03145.
- Maltose + Maltotetraose → D-glucose + maltopentaose in the cytosol. Amylomaltase (maltotetraose) (EC 2.4.1.25), encoded by A1U9_RS03145.
- Maltose + maltopentaose → D-glucose + Maltohexaose in the cytosol. Amylomaltase (maltopentaose) (EC 2.4.1.25), encoded by A1U9_RS03145.
- Maltose + Maltohexaose → D-glucose + maltoheptaose in the cytosol. Amylomaltase (maltohexaose) (EC 2.4.1.25), encoded by A1U9_RS03145.
- maltoheptaose + phosphate ⇌ D-Glucose 1-phosphate + Maltohexaose in the cytosol. Maltodextrin phosphorylase (maltoheptaose) (EC 2.4.1.1), encoded by A1U9_RS03140 or WP_000081886.1.
- 3-Phospho-D-glyceroyl phosphate + D-Glucose 1-phosphate ⇌ 3-Phospho-D-glycerate + Alpha-D-Glucose 1,6-bisphosphate in the cytosol. 3 phospho D glyceroyl phosphate alpha D glucose 1 phosphate 6 phosphotransferase, encoded by A1U9_RS00445.
- maltopentaose + phosphate ⇌ D-Glucose 1-phosphate + Maltotetraose in the cytosol. Maltodextrin phosphorylase (maltopentaose) (EC 2.4.1.1), encoded by A1U9_RS03140 or WP_000081886.1.
- Maltohexaose + phosphate ⇌ D-Glucose 1-phosphate + maltopentaose in the cytosol. Maltodextrin phosphorylase (maltohexaose) (EC 2.4.1.1), encoded by WP_000081886.1 or A1U9_RS03140.
- H2O + Maltose → 2 D-glucose in the cytosol. Alpha-Glucosidase (EC 3.2.1.20), encoded by (WP_000380857.1 or WP_000695439.1 or WP_000854251.1 or A1U9_RS22295) or A1U9_RS24815.
- Acetyl-CoA + Maltose ⇌ Acetyl-maltose + CoA in the cytosol. maltose O-acetyltransferase (EC 2.3.1.79), encoded by A1U9_RS24535 or WP_000102559.1.
- H2O + Trehalose → 2 D-glucose in the cytosol. Alpha, Alpha-Trehalase (EC 3.2.1.28), encoded by (A1U9_RS16120 or WP_000934216.1 or WP_000841738.1) or A1U9_RS02445 or (A1U9_RS13150 or WP_000945937.1).
- ADP alpha-D-glucoside(2-) → ADP + Glycogen + H+ in the cytosol. glycogen synthase (ADPGlc) (EC 2.4.1.21), encoded by A1U9_RS03055.
- Glycogen + phosphate → D-Glucose 1-phosphate in the cytosol. glycogen phosphorylase, encoded by (A1U9_RS03140 or WP_000081886.1) or (A1U9_RS03060 or WP_000993442.1).
- H2O + Maltose 6-phosphate → D-Glucose 6-phosphate + D-glucose in the cytosol. maltose-6-phosphate hydrolase (EC 3.2.1.122), encoded by A1U9_RS01535.
- H2O + UDPglucose → D-Glucose 1-phosphate + 2 H+ + UMP in the cytosol. UDPglucose Pyrophosphohydrolase (EC 3.6.1.45, 3.6.1.8, 3.6.1.9), encoded by A1U9_RS24430.

Genes: A1U9_RS03145, WP_000871518.1, A1U9_RS20940, WP_001116587.1, A1U9_RS04755, A1U9_RS00445, A1U9_RS03140, WP_000081886.1, A1U9_RS03060, WP_000993442.1, A1U9_RS03055, WP_000380857.1, WP_000695439.1, WP_000854251.1, A1U9_RS22295, A1U9_RS24815, A1U9_RS01535, A1U9_RS24535, WP_000102559.1, WP_000073260.1, A1U9_RS06100, A1U9_RS21710, WP_001305916.1, A1U9_RS19040, A1U9_RS11765, A1U9_RS11770, A1U9_RS16120, WP_000934216.1, WP_000841738.1, A1U9_RS02445, A1U9_RS13150, WP_000945937.1, A1U9_RS24430

Subsystem: Starch and sucrose metabolism